Cardiolipin Biosynthesis CL(i-12:0/13:0/13:0/i-22:0) (SMP0227869)

Organism: Homo sapiens
Category: Metabolite Pathway / Metabolic

Description:
Cardiolipin (CL) is an important component of the inner mitochondrial membrane where it constitutes about 20% of the total lipid composition. It is essential for the optimal function of numerous enzymes that are involved in mitochondrial energy metabolism (Wikipedia). Cardiolipin biosynthesis occurs mainly in the mitochondria, but there also exists an alternative synthesis route for CDP-diacylglycerol that takes place in the endoplasmic reticulum. This second route may supplement this pathway. All membrane-localized enzymes are coloured dark green in the image. First, dihydroxyacetone phosphate (or glycerone phosphate) from glycolysis is used by the cytosolic enzyme glycerol-3-phosphate dehydrogenase [NAD(+)] to synthesize sn-glycerol 3-phosphate. Second, the mitochondrial outer membrane enzyme glycerol-3-phosphate acyltransferase esterifies an acyl-group to the sn-1 position of sn-glycerol 3-phosphate to form 1-acyl-sn-glycerol 3-phosphate (lysophosphatidic acid or LPA). Third, the enzyme 1-acyl-sn-glycerol-3-phosphate acyltransferase converts LPA into phosphatidic acid (PA or 1,2-diacyl-sn-glycerol 3-phosphate) by esterifying an acyl-group to the sn-2 position of the glycerol backbone. PA is then transferred to the inner mitochondrial membrane to continue cardiolipin synthesis. Fourth, magnesium-dependent phosphatidate cytidylyltransferase catalyzes the conversion of PA into CDP-diacylglycerol. Fifth, CDP-diacylglycerol--glycerol-3-phosphate 3-phosphatidyltransferase synthesizes phosphatidylglycerophosphate (PGP). Sixth, phosphatidylglycerophosphatase and protein-tyrosine phosphatase dephosphorylates PGP to form phosphatidylglycerol (PG). Last, cardiolipin synthase catalyzes the synthesis of cardiolipin by transferring a phosphatidyl group from a second CDP-diacylglycerol to PG. It requires a divalent metal cation cofactor.

Proteins:
Glycerol-3-phosphate dehydrogenase [NAD(+)], cytoplasmic (GPD1, P21695); 1-Acyl-sn-glycerol-3-phosphate acyltransferase epsilon (AGPAT5, Q9NUQ2); Phosphatidate cytidylyltransferase 2 (CDS2, O95674); CDP-diacylglycerol--glycerol-3-phosphate 3-phosphatidyltransferase, mitochondrial (PGS1, Q32NB8); Phosphatidylglycerophosphatase and protein-tyrosine phosphatase 1 (PTPMT1, Q8WUK0); Cardiolipin synthase (CRLS1, Q9UJA2); Glycerol-3-phosphate acyltransferase

Genes in the diagram:
GPAM

Metabolites:
Coenzyme A; Cytidine monophosphate; Cytidine triphosphate; Dihydroxyacetone phosphate; Glycerol 3-phosphate; Hydrogen Ion; Isododecanoyl-CoA; LysoPA(i-12:0/0:0); NAD; NADH; PG(16:0/16:0); Phosphate; Pyrophosphate; Tridecanoyl-CoA; Water

Reactions among these elements:
1. Dihydroxyacetone phosphate + NADH => Glycerol 3-phosphate + NAD; catalysed by Glycerol-3-phosphate dehydrogenase [NAD(+)], cytoplasmic (GPD1)
2. Isododecanoyl-CoA + Glycerol 3-phosphate => Coenzyme A + LysoPA(i-12:0/0:0); catalysed by Glycerol-3-phosphate acyltransferase (GPAM)

References:
PMID 16678169, PMID 21173190, PMID 22409430, PMID 18238778, PMID 16460752, PMID 24549054, PMID 7772607, PMID 14702039, PMID 17974005